Pathway: Lipopolysaccharide biosynthesis - Burkholderia pseudomallei 668
KEGG pathway bpd00540
Organism: Burkholderia pseudomallei 668 (Prokaryotes > Bacteria > Betaproteobacteria > Burkholderia)
Projected from a reference pathway through KEGG orthologs, so not all of it need apply to this organism.
Class: Metabolism > Glycan biosynthesis and metabolism

[KDO2-lipid A biosynthesis, Raetz pathway, LpxL-LpxM type (module M00060, partly present)]
1) UDP-N-acetyl-alpha-D-glucosamine => UDP-3-O-(3-hydroxytetradecanoyl)-N-acetylglucosamine. (3R)-3-Hydroxytetradecanoyl-[acyl-carrier protein] + UDP-N-acetyl-alpha-D-glucosamine <=> Acyl-carrier protein + UDP-3-O-(3-hydroxytetradecanoyl)-N-acetylglucosamine (R04567, EC 2.3.1.129). Catalysed by UDP-N-acetylglucosamine acyltransferase: lpxA (BURPS668_2424).
2) UDP-3-O-(3-hydroxytetradecanoyl)-N-acetylglucosamine => UDP-3-O-(3-hydroxytetradecanoyl)-D-glucosamine. UDP-3-O-(3-hydroxytetradecanoyl)-N-acetylglucosamine + H2O <=> UDP-3-O-(3-hydroxytetradecanoyl)-D-glucosamine + Acetate (R04587, EC 3.5.1.108). Catalysed by UDP-3-O-[3-hydroxymyristoyl] N-acetylglucosamine deacetylase: lpxC (BURPS668_3517), wcbS (BURPS668_3234).
3) UDP-3-O-(3-hydroxytetradecanoyl)-D-glucosamine => UDP-2,3-bis(3-hydroxytetradecanoyl)glucosamine. UDP-3-O-(3-hydroxytetradecanoyl)-D-glucosamine + (3R)-3-Hydroxytetradecanoyl-[acyl-carrier protein] <=> UDP-2,3-bis(3-hydroxytetradecanoyl)glucosamine + Acyl-carrier protein (R04550, EC 2.3.1.191). Catalysed by UDP-3-O-[3-hydroxymyristoyl] glucosamine N-acyltransferase: BURPS668_2426.
4) UDP-2,3-bis(3-hydroxytetradecanoyl)glucosamine => Lipid X. UDP-2,3-bis(3-hydroxytetradecanoyl)glucosamine + H2O <=> UMP + Lipid X (R04549, EC 3.6.1.54). Catalysed by UDP-2,3-diacylglucosamine hydrolase: lpxH (BURPS668_2549).
5) UDP-2,3-bis(3-hydroxytetradecanoyl)glucosamine + Lipid X => Lipid A disaccharide. UDP-2,3-bis(3-hydroxytetradecanoyl)glucosamine + Lipid X <=> UDP + Lipid A disaccharide (R04606, EC 2.4.1.182). Catalysed by lipid-A-disaccharide synthase: lpxB (BURPS668_2423).
6) Lipid A disaccharide => 2,3,2'3'-Tetrakis(3-hydroxytetradecanoyl)-D-glucosaminyl-1,6-beta-D-glucosamine 1,4'-bisphosphate. ATP + Lipid A disaccharide <=> ADP + 2,3,2'3'-Tetrakis(3-hydroxytetradecanoyl)-D-glucosaminyl-1,6-beta-D-glucosamine 1,4'-bisphosphate (R04657, EC 2.7.1.130). Catalysed by tetraacyldisaccharide 4'-kinase: lpxK (BURPS668_0927).
7) 2,3,2'3'-Tetrakis(3-hydroxytetradecanoyl)-D-glucosaminyl-1,6-beta-D-glucosamine 1,4'-bisphosphate => 3-Deoxy-D-manno-octulosonyl-lipid IV(A). 2,3,2'3'-Tetrakis(3-hydroxytetradecanoyl)-D-glucosaminyl-1,6-beta-D-glucosamine 1,4'-bisphosphate + CMP-3-deoxy-D-manno-octulosonate <=> 3-Deoxy-D-manno-octulosonyl-lipid IV(A) + CMP (R04658, EC 2.4.99.12). Catalysed by 3-deoxy-D-manno-octulosonic-acid transferase: waaA (BURPS668_3080).
8) 3-Deoxy-D-manno-octulosonyl-lipid IV(A) => KDO2-lipid IVA. 3-Deoxy-D-manno-octulosonyl-lipid IV(A) + CMP-3-deoxy-D-manno-octulosonate <=> KDO2-lipid IVA + CMP (R05074, EC 2.4.99.13). Catalysed by 3-deoxy-D-manno-octulosonic-acid transferase: waaA.
9) KDO2-lipid IVA => Lauroyl-KDO2-lipid IV(A). Dodecanoyl-[acyl-carrier protein] + KDO2-lipid IVA <=> Lauroyl-KDO2-lipid IV(A) + Acyl-carrier protein (R05146, EC 2.3.1.241). Catalysed by Kdo2-lipid IVA lauroyltransferase/acyltransferase: BURPS668_0198.
10) Lauroyl-KDO2-lipid IV(A) => KDO2-lipid A. Reaction R05075. No gene is listed for this step.

[Further reactions]
  Lipid IVB => Deacyl-lipid IVB. Lipid IVB + H2O <=> Deacyl-lipid IVB + (R)-3-Hydroxymyristic acid (R12198, EC 3.1.1.-). Catalysed by lipid A 3-O-deacylase: BURPS668_0549.
  2,3,2'3'-Tetrakis(3-hydroxytetradecanoyl)-D-glucosaminyl-1,6-beta-D-glucosamine 1,4'-bisphosphate => Deacyl-lipid IVA. 2,3,2'3'-Tetrakis(3-hydroxytetradecanoyl)-D-glucosaminyl-1,6-beta-D-glucosamine 1,4'-bisphosphate + H2O <=> Deacyl-lipid IVA + (R)-3-Hydroxymyristic acid (R12199, EC 3.1.1.-). Catalysed by lipid A 3-O-deacylase: BURPS668_0549.
  KDO2-lipid A => (S)-2-Hydroxymyristate-modified lipid A. KDO2-lipid A + 2-Oxoglutarate + Oxygen <=> (S)-2-Hydroxymyristate-modified lipid A + Succinate + CO2 (R12210, EC 1.14.11.-). Catalysed by beta-hydroxylase: BURPS668_A2021.
  D-Arabinose 5-phosphate => 3-Deoxy-D-manno-octulosonate 8-phosphate. 3-Deoxy-D-manno-octulosonate 8-phosphate + Orthophosphate <=> Phosphoenolpyruvate + D-Arabinose 5-phosphate + H2O (R03254, EC 2.5.1.55). Catalysed by 2-dehydro-3-deoxyphosphooctonate aldolase (KDO 8-P synthase): kdsA (BURPS668_3213), kdsA (BURPS668_2578).
  3-Deoxy-D-manno-octulosonate 8-phosphate => 3-Deoxy-D-manno-octulosonate. 3-Deoxy-D-manno-octulosonate 8-phosphate + H2O <=> 3-Deoxy-D-manno-octulosonate + Orthophosphate (R03350, EC 3.1.3.45). Catalysed by 3-deoxy-D-manno-octulosonate 8-phosphate phosphatase (KDO 8-P phosphatase): BURPS668_3212, BURPS668_0585.
  3-Deoxy-D-manno-octulosonate => CMP-3-deoxy-D-manno-octulosonate. CTP + 3-Deoxy-D-manno-octulosonate <=> Diphosphate + CMP-3-deoxy-D-manno-octulosonate (R03351, EC 2.7.7.38). Catalysed by 3-deoxy-manno-octulosonate cytidylyltransferase (CMP-KDO synthetase): kdsB (BURPS668_0925).
  Sedoheptulose 7-phosphate <=> D-glycero-beta-D-manno-Heptose 7-phosphate (R05645, EC 5.3.1.28). Catalysed by D-sedoheptulose 7-phosphate isomerase: gmhA (BURPS668_3242), gmhA (BURPS668_3818).
  D-glycero-beta-D-manno-Heptose 7-phosphate => D-glycero-beta-D-manno-Heptose 1,7-bisphosphate. ATP + D-glycero-beta-D-manno-Heptose 7-phosphate <=> ADP + D-glycero-beta-D-manno-Heptose 1,7-bisphosphate (R05646, EC 2.7.1.167). Catalysed by D-glycero-beta-D-manno-heptose-7-phosphate kinase: rfaE_1 (BURPS668_2877).
  D-glycero-beta-D-manno-Heptose 1,7-bisphosphate => D-glycero-beta-D-manno-Heptose 1-phosphate. D-glycero-beta-D-manno-Heptose 1,7-bisphosphate + H2O <=> D-glycero-beta-D-manno-Heptose 1-phosphate + Orthophosphate (R05647, EC 3.1.3.82). Catalysed by D-glycero-D-manno-heptose 1,7-bisphosphate phosphatase: wcbN (BURPS668_3240), BURPS668_0700, BURPS668_A3171.
  D-glycero-beta-D-manno-Heptose 1-phosphate => ADP-D-glycero-beta-D-manno-heptose. ATP + D-glycero-beta-D-manno-Heptose 1-phosphate <=> Diphosphate + ADP-D-glycero-beta-D-manno-heptose (R05644, EC 2.7.7.70). Catalysed by D-glycero-beta-D-manno-heptose 1-phosphate adenylyltransferase: BURPS668_0425.
  ADP-D-glycero-beta-D-manno-heptose <=> ADP-L-glycero-beta-D-manno-heptose (R05176, EC 5.1.3.20). Catalysed by ADP-L-glycero-D-manno-heptose 6-epimerase: rfaD (BURPS668_2876).
  Sedoheptulose 7-phosphate <=> D-glycero-alpha-D-manno-Heptose 7-phosphate (R09769, EC 5.3.1.28). Catalysed by D-sedoheptulose 7-phosphate isomerase: gmhA.
  D-glycero-alpha-D-manno-Heptose 7-phosphate => D-glycero-alpha-D-manno-Heptose 1,7-bisphosphate. D-glycero-alpha-D-manno-Heptose 7-phosphate + ATP <=> D-glycero-alpha-D-manno-Heptose 1,7-bisphosphate + ADP (R09770, EC 2.7.1.168). Catalysed by D-glycero-alpha-D-manno-heptose-7-phosphate kinase: BURPS668_3243.
  D-glycero-alpha-D-manno-Heptose 1,7-bisphosphate => D-glycero-alpha-D-manno-Heptose 1-phosphate. D-glycero-alpha-D-manno-Heptose 1,7-bisphosphate + H2O <=> D-glycero-alpha-D-manno-Heptose 1-phosphate + Orthophosphate (R09771, EC 3.1.3.83). Catalysed by D-glycero-D-manno-heptose 1,7-bisphosphate phosphatase: wcbN, BURPS668_0700, BURPS668_A3171.
  Octadecanoyl-[acyl-carrier protein] + H. pylori KDO2-lipid IVA <=> Stearoyl-KDO2-lipid IVA + Acyl-carrier protein (R12193, EC 2.3.1.-). Catalysed by Kdo2-lipid IVA lauroyltransferase/acyltransferase: BURPS668_0198.
  D-Arabinose 5-phosphate <=> D-Ribulose 5-phosphate (R01530, EC 5.3.1.13). Catalysed by arabinose-5-phosphate isomerase: BURPS668_3211, BURPS668_0586.
  3-Deoxy-D-manno-octulosonyl-lipid IV(A) + CMP-3-deoxy-D-manno-octulosonate <=> Di[3-deoxy-D-manno-octulosonyl]-lipid IV(A) + CMP (R06285, EC 2.4.99.13). Catalysed by 3-deoxy-D-manno-octulosonic-acid transferase: waaA.
  D-glycero-alpha-D-manno-Heptose 1-phosphate + GTP <=> GDP-D-glycero-alpha-D-manno-heptose + Diphosphate (R09772, EC 2.7.7.71). Catalysed by D-glycero-alpha-D-manno-heptose 1-phosphate guanylyltransferase: wcbM (BURPS668_3241).

[Other genes on the map]
  rfaC (BURPS668_2963): lipopolysaccharide heptosyltransferase I [K02841; EC 2.4.99.23]
  rfaC (BURPS668_3082): lipopolysaccharide heptosyltransferase I [K02841; EC 2.4.99.23]
  rfaF (BURPS668_0828): lipopolysaccharide heptosyltransferase II [K02843; EC 2.4.99.24]
  BURPS668_A0669: heptosyltransferase [K02843; EC 2.4.99.24]
  BURPS668_1203: putative lipopolysaccharide heptosyltransferase III [K02849; EC 2.4.99.25]
